One subsystem of AAA027D23_SEED_model (celawson87/reverseEcology), a genome-scale metabolic model of an organism or community that the file does not name: 4 reactions and 2 genes.
The model file names no subsystems; reactions are grouped by the subsystem or pathway that their identifiers have in BiGG, VMH, KEGG or MetaCyc, so a group may be only a fragment of its pathway.

1. 3-Isopropylmalate:NAD+ oxidoreductase, EC 1.1.1.85
   NAD + 3-Isopropylmalate <-> 2-isopropyl-3-oxosuccinate + H+ + NADH  (cytosol_0)
   Genes: AAA027D23_CDS_1271

2. 2-Oxo-4-methyl-3-carboxypentanoate decarboxylation
   2-isopropyl-3-oxosuccinate + H+ -> CO2 + 4MOP  (cytosol_0)
   Genes: unknown gene

3. 2-Isopropylmalate hydro-lyase, EC 4.2.1.33
   2-Isopropylmalate <-> 2-Isopropylmaleate + H2O  (cytosol_0)
   Genes: AAA027D23_CDS_1256

4. 3-Isopropylmalate hydro-lyase, EC 4.2.1.33
   3-Isopropylmalate <-> 2-Isopropylmaleate + H2O  (cytosol_0)
   Genes: unknown gene and AAA027D23_CDS_1256

Subsystem: Valine, leucine and isoleucine biosynthesis